One subsystem of KBase model GCF_000328625.1, a genome-scale metabolic model of Halobacteroides halobius DSM 5150: 3 reactions and 4 genes.
The model file names no subsystems; reactions are grouped by the subsystem or pathway that their identifiers have in BiGG, VMH, KEGG or MetaCyc, so a group may be only a fragment of its pathway.

- 2-Inosose → H2O + DKDI in the cytosol. 2,4,6/3,5-Pentahydroxycyclohexanone hydro-lyase (EC 4.2.1.44), encoded by HALHA_RS12270 and HALHA_RS04045.
- H2O + DKDI → H+ + 5-Deoxy glucuronic acid in the cytosol. 3D-(3,5/4)-Trihydroxycyclohexane-1,2-dione acylhydrolase (decyclizing) (EC 3.7.1.-, 3.7.1.22), encoded by HALHA_RS12275.
- 5-Deoxy glucuronic acid ⇌ DKH in the cytosol. 5-Deoxy-glucuranate isomerase (EC 5.3.1.-), encoded by HALHA_RS12285.

Subsystem: Inositol phosphate metabolism